One subsystem of Methanosarcina_barkeri_str__Fusaro_SEED_model (Waschina/gapseqEval), a genome-scale metabolic model of Methanosarcina barkeri: 3 reactions and 2 genes.
The model file names no subsystems; reactions are grouped by the subsystem or pathway that their identifiers have in BiGG, VMH, KEGG or MetaCyc, so a group may be only a fragment of its pathway.

1. trans-3-Chloro-2-propene-1-ol:NAD+ oxidoreductase, EC 1.1.1.1
   NAD + trans-3-Chloro-2-propene-1-ol ⇌ NADH + H+ + 3-Chloroallyl aldehyde  (cytosol_0)
   Genes: fig|269797.17.peg.925

2. cis-3-Chloro-2-propene-1-ol:NAD+ oxidoreductase, EC 1.1.1.1
   NAD + cis-3-Chloro-2-propene-1-ol ⇌ NADH + H+ + cis-3-Chloroallyl aldehyde  (cytosol_0)
   Genes: fig|269797.17.peg.925

3. dichloromethane chloride lyase adding H2O chloride hydrolysing formaldehyde forming, EC 4.5.1.3
   H2O + Dichloromethane ⇌ Formaldehyde + 2 H+ + 2 Cl-  (cytosol_0)
   Genes: fig|269797.17.peg.659

Subsystem: Chloroalkane and chloroalkene degradation